akk_GCF_026072915.1 (Zhangjyfree/fast-mic-manuscript): superoxide radicals degradation
Organism: an organism or community that the file does not name
4 reactions and 2 genes.

reaction | equation | compartment | EC | gene rule | PMID
hydrogen-peroxide:hydrogen-peroxide oxidoreductase | 2 H2O2 => 2 H2O + O2 | cytosol | 1.11.1.6, 1.11.1.21 | NZ_AP025943_1_1335 or NZ_AP025943_1_2218 | -
methanol:hydrogen-peroxide oxidoreductase | H2O2 + Methanol => 2 H2O + Formaldehyde | cytosol | 1.11.1.6, 1.11.1.21 | NZ_AP025943_1_1335 or NZ_AP025943_1_2218 | -
Hydorogen-peroxide:hydrogen-peroxide oxidoreductase | 3 O2 + 2 3-Hydroxyanthranilate => 3 H2O2 + Cinnavalininate | cytosol | 1.11.1.6, 1.11.1.21 | NZ_AP025943_1_1335 or NZ_AP025943_1_2218 | -
Hydorogen-peroxide:hydrogen-peroxide oxidoreductase | 4 O2 + 2 3-Hydroxyanthranilate => 2 H+ + 2 H2O2 + Cinnavalininate + 2 O2- | cytosol | 1.11.1.6, 1.11.1.21 | NZ_AP025943_1_1335 or NZ_AP025943_1_2218 | -

Genes: NZ_AP025943_1_1335, NZ_AP025943_1_2218